Mada106 (Talon-Jost/SynCom): cholesterol degradation to androstenedione III (anaerobic)
Organism: an organism or community that the file does not name
18 reactions and 1 gene.

1. 3beta-Hydroxyandrost-5-en-17-one:NAD+ 3-oxidoreductase/delta5-delta-4 isomerase, EC 5.3.3.1
   NAD + DHA ⇌ H+ + NADH + Androstenedione  (cytosol)
   Genes: gnl_DSMZ_unitig_0_quiver_consensus_124192_122753

2. 3beta-Hydroxyandrost-5-en-17-one:NADP+ 3-oxidoreductase, EC 5.3.3.1
   NADP + DHA ⇌ H+ + NADPH + Androstenedione  (cytosol)
   Genes: gnl_DSMZ_unitig_0_quiver_consensus_124192_122753

3. Pregnenolone:NAD+ 3-oxidoreductase, EC 5.3.3.1
   NAD + Pregnenolone ⇌ H+ + NADH + Progesterone  (cytosol)
   Genes: gnl_DSMZ_unitig_0_quiver_consensus_124192_122753

4. Pregnenolone:NADP+ 3-oxidoreductase, EC 5.3.3.1
   NADP + Pregnenolone ⇌ H+ + NADPH + Progesterone  (cytosol)
   Genes: gnl_DSMZ_unitig_0_quiver_consensus_124192_122753

5. Testosterone delta5-delat4-isomerase, EC 5.3.3.1
   H+ + NADH + Testosterone ⇌ NAD + Androstenediol  (cytosol)
   Genes: gnl_DSMZ_unitig_0_quiver_consensus_124192_122753

6. Testosterone delta5-delat4-isomerase, EC 5.3.3.1
   H+ + NADPH + Testosterone ⇌ NADP + Androstenediol  (cytosol)
   Genes: gnl_DSMZ_unitig_0_quiver_consensus_124192_122753

7. 3-Oxo-delta5-steroid delta5-delat4-isomerase, EC 5.3.3.1
   3-Oxo-delta5-steroid ⇌ 3-Oxo-delta4-steroid  (cytosol)
   Genes: gnl_DSMZ_unitig_0_quiver_consensus_124192_122753

8. Cortisol delta5-delat4-isomerase, EC 5.3.3.1
   H+ + NADH + Cortisol ⇌ NAD + 11beta,17alpha,21-Trihydroxypregnenolone  (cytosol)
   Genes: gnl_DSMZ_unitig_0_quiver_consensus_124192_122753

9. Cortisol delta5-delat4-isomerase, EC 5.3.3.1
   H+ + NADPH + Cortisol ⇌ NADP + 11beta,17alpha,21-Trihydroxypregnenolone  (cytosol)
   Genes: gnl_DSMZ_unitig_0_quiver_consensus_124192_122753

10. 17alpha-Hydroxypregnenolone:NAD+ 3-oxidoreductase, EC 5.3.3.1
   NAD + 17alpha-Hydroxypregnenolone ⇌ H+ + NADH + 17alpha-Hydroxyprogesterone  (cytosol)
   Genes: gnl_DSMZ_unitig_0_quiver_consensus_124192_122753

11. 17alpha-Hydroxypregnenolone:NADP+ 3-oxidoreductase, EC 5.3.3.1
   NADP + 17alpha-Hydroxypregnenolone ⇌ H+ + NADPH + 17alpha-Hydroxyprogesterone  (cytosol)
   Genes: gnl_DSMZ_unitig_0_quiver_consensus_124192_122753

12. 21-Hydroxypregnenolone:NAD+ 3-oxidoreductase, EC 5.3.3.1
   NAD + 21-Hydroxypregnenolone ⇌ H+ + NADH + DOC  (cytosol)
   Genes: gnl_DSMZ_unitig_0_quiver_consensus_124192_122753

13. 21-Hydroxypregnenolone:NADP+ 3-oxidoreductase, EC 5.3.3.1
   NADP + 21-Hydroxypregnenolone ⇌ H+ + NADPH + DOC  (cytosol)
   Genes: gnl_DSMZ_unitig_0_quiver_consensus_124192_122753

14. 16alpha-Hydroxyandrost-4-ene-3,17-dione delta5-delat4-isomerase, EC 5.3.3.1
   H+ + NADH + 4-Androsten-16alpha-ol-3,17-dione ⇌ NAD + 16alpha-Hydroxydehydroepiandrosterone  (cytosol)
   Genes: gnl_DSMZ_unitig_0_quiver_consensus_124192_122753

15. 16alpha-Hydroxyandrost-4-ene-3,17-dione delta5-delat4-isomerase, EC 5.3.3.1
   H+ + NADPH + 4-Androsten-16alpha-ol-3,17-dione ⇌ NADP + 16alpha-Hydroxydehydroepiandrosterone  (cytosol)
   Genes: gnl_DSMZ_unitig_0_quiver_consensus_124192_122753

16. 11-Deoxycortisol delta5-delat4-isomerase, EC 5.3.3.1
   H+ + NADH + Cortodoxone ⇌ NAD + 17alpha,21-Dihydroxypregnenolone  (cytosol)
   Genes: gnl_DSMZ_unitig_0_quiver_consensus_124192_122753

17. 11-Deoxycortisol delta5-delat4-isomerase, EC 5.3.3.1
   H+ + NADPH + Cortodoxone ⇌ NADP + 17alpha,21-Dihydroxypregnenolone  (cytosol)
   Genes: gnl_DSMZ_unitig_0_quiver_consensus_124192_122753

18. Delta5-3-ketosteroid isomerase, EC 5.3.3.1
   Campesterol ⇌ Campest-4-en-3beta-ol  (cytosol)
   Genes: gnl_DSMZ_unitig_0_quiver_consensus_124192_122753